Membrane Lipid Metabolism in Escherichia coli (genome 562.50567)
Subsystem of BiGGr 562_50567, a genome-scale metabolic model of Escherichia coli (genome 562.50567). It holds 29 reactions and 10 genes.
The model file names no subsystems; reactions are grouped by the subsystem or pathway that their identifiers have in BiGG, VMH, KEGG or MetaCyc, so a group may be only a fragment of its pathway.

1. 3-cis-2-trans-enoyl-CoA isomerase (CTECOAI8), EC 5.3.3.8
   oleoyl-CoA(4-) <-> trans-2-octadecenoyl-CoA(4-)  (cytosol)
   Genes: DKLOCOCN_05070

2. 3-hydroxyacyl-CoA dehydratase (3-hydroxyoctadecanoyl-CoA) (ECOAH8), EC 4.2.1.134, 4.2.1.17
   (3S)-3-hydroxyoctadecanoyl-CoA(4-) <-> H2O + trans-2-octadecenoyl-CoA(4-)  (cytosol)
   Genes: DKLOCOCN_01898 or DKLOCOCN_05070

3. 3-cis-2-trans-enoyl-CoA isomerase (CTECOAI6), EC 5.3.3.8
   (9Z)-myristoleoyl-CoA(4-) <-> trans-tetradec-2-enoyl-CoA(4-)  (cytosol)
   Genes: DKLOCOCN_05070

4. 3-hydroxyacyl-CoA dehydratase (3-hydroxytetradecanoyl-CoA) (ECOAH6), EC 4.2.1.17, 4.2.1.74
   (S)-3-hydroxytetradecanoyl-CoA(4-) <-> H2O + trans-tetradec-2-enoyl-CoA(4-)  (cytosol)
   Genes: DKLOCOCN_01898 or DKLOCOCN_05070

5. 3-cis-2-trans-enoyl-CoA isomerase (CTECOAI7), EC 5.3.3.8
   palmitoleoyl-CoA(4-) <-> (E)-hexadec-2-enoyl-CoA(4-)  (cytosol)
   Genes: DKLOCOCN_05070

6. 3-hydroxyacyl-CoA dehydratase (3-hydroxyhexadecanoyl-CoA) (ECOAH7), EC 4.2.1.17, 4.2.1.74
   (S)-3-hydroxypalmitoyl-CoA(4-) <-> H2O + (E)-hexadec-2-enoyl-CoA(4-)  (cytosol)
   Genes: DKLOCOCN_01898 or DKLOCOCN_05070

7. 3-hydroxyacyl-CoA dehydratase (3-hydroxydecanoyl-CoA) (ECOAH4), EC 4.2.1.17, 4.2.1.74
   (S)-3-hydroxydecanoyl-CoA(4-) <-> trans-dec-2-enoyl-CoA(4-) + H2O  (cytosol)
   Genes: DKLOCOCN_01898 or DKLOCOCN_05070

8. acetyl-CoA carboxylase (ACCOAC), EC 6.4.1.2
   acetyl-CoA(4-) + ATP(4-) + hydrogencarbonate -> ADP(3-) + hydron + malonyl-CoA(5-) + phosphate  (cytosol)
   Genes: DKLOCOCN_01922 and DKLOCOCN_00799 and DKLOCOCN_00798 and DKLOCOCN_04188

9. 3-hydroxyacyl-CoA dehydrogenase (3-oxotetradecanoyl-CoA) (HACD6i), EC 1.1.1.211, 1.1.1.35
   3-oxotetradecanoyl-CoA(4-) + hydron + NADH(2-) <-> (S)-3-hydroxytetradecanoyl-CoA(4-) + NAD(1-)  (cytosol)
   Genes: DKLOCOCN_05070 or DKLOCOCN_01898

10. 3-hydroxyacyl-CoA dehydrogenase (3-oxodecanoyl-CoA) (HACD4), EC 1.1.1.211, 1.1.1.35
   3-oxodecanoyl-CoA(4-) + hydron + NADH(2-) <-> (S)-3-hydroxydecanoyl-CoA(4-) + NAD(1-)  (cytosol)
   Genes: DKLOCOCN_05070 or DKLOCOCN_01898

11. 3-hydroxyacyl-CoA dehydrogenase (3-oxododecanoyl-CoA) (HACD5), EC 1.1.1.211, 1.1.1.35
   3-oxolauroyl-CoA(4-) + hydron + NADH(2-) <-> (S)-3-hydroxylauroyl-CoA(4-) + NAD(1-)  (cytosol)
   Genes: DKLOCOCN_05070 or DKLOCOCN_01898

12. 3-hydroxyacyl-CoA dehydratase (3-hydroxydodecanoyl-CoA) (ECOAH5), EC 4.2.1.17, 4.2.1.74
   (S)-3-hydroxylauroyl-CoA(4-) <-> trans-dodec-2-enoyl-CoA(4-) + H2O  (cytosol)
   Genes: DKLOCOCN_01898 or DKLOCOCN_05070

13. 3-hydroxyacyl-CoA dehydrogenase (3-oxohexadecanoyl-CoA) (HACD7), EC 1.1.1.211, 1.1.1.35
   3-oxopalmitoyl-CoA(4-) + hydron + NADH(2-) <-> (S)-3-hydroxypalmitoyl-CoA(4-) + NAD(1-)  (cytosol)
   Genes: DKLOCOCN_01898 or DKLOCOCN_05070

14. 3-hydroxyacyl-CoA dehydrogenase (acetoacetyl-CoA) (HACD1i), EC 1.1.1.35
   acetoacetyl-CoA(4-) + hydron + NADH(2-) <-> (S)-3-hydroxybutanoyl-CoA(4-) + NAD(1-)  (cytosol)
   Genes: DKLOCOCN_05070 or DKLOCOCN_01898

15. 3-hydroxyacyl-CoA dehydratase (3-hydroxybutanoyl-CoA) (ECOAH1), EC 4.2.1.150, 4.2.1.17, 4.2.1.55
   (S)-3-hydroxybutanoyl-CoA(4-) <-> crotonoyl-CoA(4-) + H2O  (cytosol)
   Genes: DKLOCOCN_01898 or DKLOCOCN_05070

16. 3-hydroxyacyl-CoA dehydrogenase (3-oxohexanoyl-CoA) (HACD2i), EC 1.1.1.211, 1.1.1.35
   3-oxohexanoyl-CoA(4-) + hydron + NADH(2-) <-> (S)-3-hydroxyhexanoyl-CoA(4-) + NAD(1-)  (cytosol)
   Genes: DKLOCOCN_05070 or DKLOCOCN_01898

17. 3-hydroxyacyl-CoA dehydratase (3-hydroxyhexanoyl-CoA) (ECOAH2), EC 4.2.1.17, 4.2.1.74
   (S)-3-hydroxyhexanoyl-CoA(4-) <-> H2O + trans-hex-2-enoyl-CoA(4-)  (cytosol)
   Genes: DKLOCOCN_01898 or DKLOCOCN_05070

18. 3-hydroxyacyl-CoA dehydrogenase (3-oxooctanoyl-CoA) (HACD3), EC 1.1.1.211, 1.1.1.35
   3-oxooctanoyl-CoA(4-) + hydron + NADH(2-) <-> (S)-3-hydroxyoctanoyl-CoA(4-) + NAD(1-)  (cytosol)
   Genes: DKLOCOCN_05070 or DKLOCOCN_01898

19. 3-hydroxyacyl-CoA dehydratase (3-hydroxyoctanoyl-CoA) (ECOAH3), EC 4.2.1.17, 4.2.1.74
   (S)-3-hydroxyoctanoyl-CoA(4-) <-> H2O + trans-oct-2-enoyl-CoA(4-)  (cytosol)
   Genes: DKLOCOCN_01898 or DKLOCOCN_05070

20. 3-hydroxyacyl-CoA dehydrogenase (3-oxooctadecanoyl-CoA), peroxisomal (HACD8), EC 1.1.1.35
   3-oxooctadecanoyl-CoA(4-) + hydron + NADH(2-) <-> (3S)-3-hydroxyoctadecanoyl-CoA(4-) + NAD(1-)  (cytosol)
   Genes: DKLOCOCN_05070 or DKLOCOCN_01898

21. acetyl-CoA C-acyltransferase (tetradecanoyl-CoA) (r) (ACACT12)
   acetyl-CoA(4-) + myristoyl-CoA(4-) <-> 3-oxopalmitoyl-CoA(4-) + coenzyme A(4-)  (cytosol)
   Genes: DKLOCOCN_01897 or DKLOCOCN_05071

22. acetyl-CoA C-acyltransferase (butanoyl-CoA) (r) (ACACT2r), EC 2.3.1.16, 2.3.1.9
   acetyl-CoA(4-) + butyryl-CoA(4-) <-> 3-oxohexanoyl-CoA(4-) + coenzyme A(4-)  (cytosol)
   Genes: DKLOCOCN_01897 or DKLOCOCN_05071

23. acetyl-CoA C-acyltransferase (hexanoyl-CoA) (r) (ACACT3r), EC 2.3.1.9
   acetyl-CoA(4-) + hexanoyl-CoA(4-) <-> 3-oxooctanoyl-CoA(4-) + coenzyme A(4-)  (cytosol)
   Genes: DKLOCOCN_01897 or DKLOCOCN_05071

24. acetyl-CoA C-acyltransferase (octanoyl-CoA) (r) (ACACT4r), EC 2.3.1.16, 2.3.1.9
   acetyl-CoA(4-) + octanoyl-CoA(4-) <-> 3-oxodecanoyl-CoA(4-) + coenzyme A(4-)  (cytosol)
   Genes: DKLOCOCN_01897 or DKLOCOCN_05071

25. acetyl-CoA C-acyltransferase (decanoyl-CoA) (r) (ACACT5r), EC 2.3.1.9
   acetyl-CoA(4-) + decanoyl-CoA(4-) <-> 3-oxolauroyl-CoA(4-) + coenzyme A(4-)  (cytosol)
   Genes: DKLOCOCN_05071 or DKLOCOCN_01897

26. acetyl-CoA C-acyltransferase (dodecanoyl-CoA) (r) (ACACT9)
   acetyl-CoA(4-) + lauroyl-CoA(4-) <-> 3-oxotetradecanoyl-CoA(4-) + coenzyme A(4-)  (cytosol)
   Genes: DKLOCOCN_01897 or DKLOCOCN_05071

27. acetyl-CoA C-acetyltransferase (ACACT1r), EC 2.3.1.9
   2 acetyl-CoA(4-) <-> acetoacetyl-CoA(4-) + coenzyme A(4-)  (cytosol)
   Genes: DKLOCOCN_02011 or DKLOCOCN_01897 or DKLOCOCN_05071

28. acetyl-CoA acyltransferase (hexadecanoyl-CoA), (r) (ACACT8r)
   3-oxooctadecanoyl-CoA(4-) + coenzyme A(4-) <-> acetyl-CoA(4-) + palmitoyl-CoA(4-)  (cytosol)
   Genes: DKLOCOCN_01897 or DKLOCOCN_05071

29. acetyl-CoA:oxalate CoA-transferase (ACOXT)
   acetyl-CoA(4-) + oxalate(2-) <-> acetate + oxalyl-CoA(5-)  (cytosol)
   Genes: DKLOCOCN_01823

Genes: DKLOCOCN_01898, DKLOCOCN_05070, DKLOCOCN_01922, DKLOCOCN_00799, DKLOCOCN_00798, DKLOCOCN_04188, DKLOCOCN_01897, DKLOCOCN_05071, DKLOCOCN_02011, DKLOCOCN_01823